Citrate cycle (TCA cycle) in Saccharomyces cerevisiae
Subsystem of Lahtvee2016 - Automatically generated model for S. cerevisiae - etoh60_1 (BioModels MODEL1511100006), a genome-scale metabolic model of Saccharomyces cerevisiae. It holds 10 reactions.

1. Isocitrate dehydrogenase [NADP], cytoplasmic, EC 1.1.1.42
   NADP(+) + isocitrate => NADPH + oxalosuccinate  (cytosol)

2. Isocitrate dehydrogenase [NADP], cytoplasmic, EC 1.1.1.42
   oxalosuccinate => 2-oxoglutarate + CO2  (cytosol)

3. Aconitate hydratase, mitochondrial, EC 4.2.1.3
   isocitrate <=> H2O + cis-aconitate  (mitochondria)

4. Aconitate hydratase, mitochondrial, EC 4.2.1.3
   citrate <=> H2O + cis-aconitate  (mitochondria)

5. Citrate synthase, mitochondrial, EC 2.3.3.1
   acetyl-CoA + oxaloacetate + H2O => coenzyme A + citrate  (mitochondria)

6. Isocitrate dehydrogenase [NAD] subunit 1, mitochondrial, EC 1.1.1.41
   NAD(+) + isocitrate => NADH + 2-oxoglutarate + CO2  (mitochondria)

7. Alpha-ketoglutarate dehydrogenase, EC 1.2.4.2
   NAD(+) + coenzyme A + 2-oxoglutarate => NADH + succinyl-CoA + CO2  (mitochondria)

8. Succinyl-CoA ligase [ADP-forming] subunit beta, mitochondrial, EC 6.2.1.5
   ATP + coenzyme A + succinate <=> ADP + succinyl-CoA + phosphate  (mitochondria)

9. Isocitrate dehydrogenase [NADP], mitochondrial, EC 1.1.1.42
   NADP(+) + isocitrate => NADPH + oxalosuccinate  (mitochondria)

10. Isocitrate dehydrogenase [NADP], mitochondrial, EC 1.1.1.42
   oxalosuccinate => 2-oxoglutarate + CO2  (mitochondria)